Bacillus_thermoamylovorans (opencobra/cobratoolbox): ROS detoxification
Organism: Caldibacillus thermoamylovorans
3 reactions and 8 genes.

reaction | equation | compartment | EC | gene rule | PMID
SPODM: superoxide dismutase | 2 H+ + 2 superoxide → O2 + Hydrogen peroxide | cytosol | 1.15.1.1 | g.239847.CDS.2336 or g.239847.CDS.2883 | -
THIORDXi: hydrogen peroxide reductase (thioredoxin) | Reduced thioredoxin + Hydrogen peroxide → 2 H2O + Oxidized thioredoxin | cytosol | 1.11.1.15, 1.11.1.16 | g.239847.CDS.2304 or g.239847.CDS.456 or g.239847.CDS.1624 or g.239847.CDS.2202 | -
r0010: hydrogen-peroxide:hydrogen-peroxide oxidoreductase EC:1.11.1.6 | 2 Hydrogen peroxide → 2 H2O + O2 | cytosol | - | (g.239847.CDS.1289 or g.239847.CDS.3022) or (g.239847.CDS.3022 or g.239847.CDS.1289) | -